Porphyrin and chlorophyll metabolism in Listeria monocytogenes serotype 1/2a str. 04-5457
Subsystem of 1196181.4 (emmamglass/PATHGENN), a genome-scale metabolic model of Listeria monocytogenes serotype 1/2a str. 04-5457. It holds 48 reactions and 52 genes.
The model file names no subsystems; reactions are grouped by the subsystem or pathway that their identifiers have in BiGG, VMH, KEGG or MetaCyc, so a group may be only a fragment of its pathway.
The model names genes by KEGG entries, such as bpsa:BBU_1201. These are probably homologs, not this organism's own genes.

1. CobT, EC 2.4.2.21
   Nicotinate ribonucleotide + Dimethylbenzimidazole ⇌ Niacin + H+ + alpha-Ribazole 5'-phosphate  (cytosol)
   Genes: bpsa:BBU_1201

2. alpha-ribazole 5-phosphate phosphatase, EC 3.1.3.73
   alpha-Ribazole 5'-phosphate + H2O → alpha-Ribazole + Phosphate  (cytosol)
   Genes: sace:GIY23_07320 or thep:DYI95_010310 or lba:Lebu_0267 or cig:E7741_09155 or lmn:LM5578_1222

3. Cobs, EC 2.7.8.26
   alpha-Ribazole + Adenosylcobinamide-GDP ⇌ H+ + GMP + Calomide  (cytosol)
   Genes: lmn:LM5578_1221

4. Atp:Cob(I)Alamin Co-Beta-Adenosyltransferase, EC 2.5.1.17
   Cbl + ATP ⇌ Calomide + Triphosphate  (cytosol)
   Genes: tto:Thethe_02117 or lmn:LM5578_1254 or lmn:LM5578_1282

5. ATP:cobinamide Cobeta-adenosyltransferase, EC 2.5.1.17
   Cobinamide + ATP ⇌ Triphosphate + Adenosyl cobinamide  (cytosol)
   Genes: tto:Thethe_02117 or lmn:LM5578_1282

6. ATP:cob(I)yrinic acid-a,c-diamide Cobeta-adenosyltransferase, EC 2.5.1.17
   Cob(I)yrinate diamide + ATP ⇌ Adenosyl cobyrinate diamide + Triphosphate  (cytosol)
   Genes: tto:Thethe_02117 or lmn:LM5578_1282

7. adenosylcobyric acid synthase (glutamine-hydrolysing), EC 6.3.5.10
   4 H2O + 4 ATP + 4 L-Glutamine + Adenosyl cobyrinate diamide ⇌ Adenosylcobyric acid + 4 ADP + 4 Phosphate + 4 L-Glutamate + 4 H+  (cytosol)
   Genes: lmn:LM5578_1281

8. Cobyrinate:L-Glutamine Amido-Ligase (Adp-Forming), EC 6.3.5.11
   2 H2O + 2 ATP + 2 L-Glutamine + Cobyrinate ⇌ Cob(II)yrinate diamide + 2 ADP + 2 Phosphate + 2 L-Glutamate + 2 H+  (cytosol)
   Genes: lmn:LM5578_1264

9. rxn06887, EC 6.3.5.9
   2 H2O + 2 ATP + 2 L-Glutamine + Hydrogenobyrinate ⇌ Hydrogenobyrinate diamide + 2 ADP + 2 Phosphate + 2 L-Glutamate + 2 H+  (cytosol)
   Genes: lmn:LM5578_1264

10. Adenosylcobinamide-Phosphate Synthase, EC 6.3.1.10
   (R)-1-Aminopropan-2-yl phosphate + Adenosylcobyric acid + ATP ⇌ Adenosyl cobinamide phosphate + ADP + Phosphate + H+  (cytosol)
   Genes: lmn:LM5578_1265

11. rxn04413, EC 2.7.1.156
   GTP + Adenosyl cobinamide ⇌ GDP + H+ + Adenosyl cobinamide phosphate  (cytosol)
   Genes: lmo:lmo1147 or adg:Adeg_1704

12. Adenosyl cobinamide phosphate guanyltransferase, EC 2.7.7.62
   GTP + Adenosyl cobinamide phosphate ⇌ Adenosylcobinamide-GDP + PPi  (cytosol)
   Genes: lmo:lmo1147 or adg:Adeg_1704

13. Adenosyl cobinamide kinase, EC 2.7.1.156
   Adenosyl cobinamide + ATP ⇌ Adenosyl cobinamide phosphate + ADP + H+  (cytosol)
   Genes: lmo:lmo1147 or adg:Adeg_1704

14. adenosylcobyric acid:(R)-1-aminopropan-2-ol ligase (ADP-forming), EC 6.3.1.10
   1-Aminopropan-2-ol + ATP + Adenosylcobyric acid ⇌ Adenosyl cobinamide + ADP + Phosphate + H+  (cytosol)
   Genes: lmn:LM5578_1265

15. precorrin-6Y:NADP+ oxidoreductase, EC 1.3.1.54
   Precorrin 6B + NADP ⇌ Precorrin 6A + NADPH + H+  (cytosol)
   Genes: lmo:lmo1200

16. Precorrin 5 <=> Precorrin 6X, EC 2.1.1.152
   H2O + S-Adenosyl-L-methionine + Precorrin 5 ⇌ S-Adenosyl-homocysteine + Acetate + 2 H+ + Precorrin 6A  (cytosol)
   Genes: mbry:B1812_16085

17. S-adenosyl-L-methionine:precorrin-4 C11 methyltransferase, EC 2.1.1.133
   Precorrin 4 + S-Adenosyl-L-methionine ⇌ Precorrin 5 + S-Adenosyl-homocysteine + H+  (cytosol)
   Genes: lmo:lmo1197

18. Precorrin-4 C11-Methyltransferase, EC 2.1.1.133
   Cobalt-precorrin 4 + S-Adenosyl-L-methionine ⇌ Cobalt-precorrin 5 + S-Adenosyl-homocysteine  (cytosol)
   Genes: lmo:lmo1197

19. S-Adenosyl-L-methionine:precorrin-4 C20-methyltransferase, EC 2.1.1.130
   Precorrin 2 + S-Adenosyl-L-methionine ⇌ Precorrin 3A + S-Adenosyl-homocysteine + H+  (cytosol)
   Genes: lmn:LM5578_1276

20. S-adenosyl-L-methionine:cobalt-factor-II C20-methyltransferase, EC 2.1.1.151
   S-Adenosyl-L-methionine + Cobalt-precorrin 2 ⇌ Cobalt-factor III + S-Adenosyl-homocysteine + H+  (cytosol)
   Genes: lmn:LM5578_1276

21. Uroporphyrinogen Methyltransferase, EC 2.1.1.107
   2 S-Adenosyl-L-methionine + UroporphyrinogenIII ⇌ 2 S-Adenosyl-homocysteine + H+ + Precorrin 2  (cytosol)
   Genes: lmn:LM5578_1274 or hhk:HH1059_16390

22. S-Adenosyl-L-Methionine:Cobalt-Precorrin-5B (C1)-Methyltransferase, EC 2.1.1.195
   Cobalt-precorrin 5B + S-Adenosyl-L-methionine ⇌ S-Adenosyl-homocysteine + H+ + Cobalt-precorrin 6  (cytosol)
   Genes: fpr:FP2_02770 or lmn:LM5578_1267 or pth:PTH_0951 or fpa:FPR_29210

23. S-Adenosyl-L-methionine:precorrin-3B C17-methyltransferase, EC 2.1.1.131
   Precorrin 3B + S-Adenosyl-L-methionine ⇌ Precorrin 4 + S-Adenosyl-homocysteine + 2 H+  (cytosol)
   Genes: lmn:LM5578_1272

24. precorrin-3B C17-methyltransferase, EC 2.1.1.131
   Cobalt-precorrin 3 + S-Adenosyl-L-methionine ⇌ Cobalt-precorrin 4 + S-Adenosyl-homocysteine + H+  (cytosol)
   Genes: lmn:LM5578_1272

25. precorrin-6A reductase, EC 1.3.1.54
   Cobalt-precorrin 6 + NADPH + 2 H+ ⇌ Cobalt-precorrin 6B + NADP  (cytosol)
   Genes: lmo:lmo1200

26. S-Adenosyl-L-methionine:uroporphyrin-III C-methyltransferase, EC 1.3.1.76
   NAD + Precorrin 2 ⇌ NADH + 2 H+ + Sirohydrochlorin  (cytosol)
   Genes: lmr:LMR479A_1162 or hhk:HH1059_16390

27. Anaerobic Cobalt Chelatase, EC 4.99.1.3
   Co2+ + Sirohydrochlorin ⇌ Cobalt-precorrin 2 + 2 H+  (cytosol)
   Genes: lgo:JCM16774_2166 or lmn:LM5578_1275 or kal:KALB_1452

28. Sirohydrochlorin Ferrochelatase, EC 4.99.1.4
   Sirohydrochlorin + Fe2+ ⇌ Siroheme + 2 H+  (cytosol)
   Genes: lmr:LMR479A_1162 or hhk:HH1059_16390

29. Cobalt-Precorrin5A Hydrolase, EC 3.7.1.12
   H2O + Cobalt-precorrin 5 ⇌ H+ + Acetaldehyde + Cobalt-precorrin 5B  (cytosol)
   Genes: lmn:LM5578_1271

30. threonine-phosphate synthase, EC 2.7.1.-, 2.7.1.177
   L-Threonine + ATP ⇌ L-Threonine phosphate + ADP + H+  (cytosol)
   Genes: lmn:LM5578_1243

31. L-threonine-O-3-phosphate carboxy-lyase, EC 4.1.1.81
   L-Threonine phosphate + H+ → CO2 + (R)-1-Aminopropan-2-yl phosphate  (cytosol)
   Genes: lmn:LM5578_1242

32. 3-hydroxyethylbacteriochlorophyllide-a:ferredoxin oxidoreductase
   2-devinyl-2-hydroxyethylchlorophyllide a + 2 H+ + Reducedferredoxin ⇌ 3-Hydroxyethylbacteriochlorophyllide a + Oxidizedferredoxin  (cytosol)
   Genes: mpur:MARPU_13275

33. 3-vinylbacteriochlorophyllide-a:ferredoxin oxidoreductase
   Chlorophyllide + Reducedferredoxin + 2 H+ ⇌ 2-deacetyl-2-vinyl bacteriochlorophyllide a + Oxidizedferredoxin  (cytosol)
   Genes: mpur:MARPU_13275

34. (S)-4-Amino-5-oxopentanoate 4,5-aminomutase, EC 5.4.3.8
   L-Glutamate1-semialdehyde ⇌ 5-Aminolevulinate  (cytosol)
   Genes: lmn:LM5578_1699 or lmn:LM5578_1832

35. 5-Aminolevulinate hydro-lyase(adding 5-aminolevulinate and, EC 4.2.1.24
   2 5-Aminolevulinate → 2 H2O + H+ + Porphobilinogen  (cytosol)
   Genes: lmn:LM5578_1700

36. (4-[2-carboxyethyl]-3-[carboxymethyl]pyrrol-2-yl)methyltransferase (hydrolysing), EC 2.5.1.61, 4.3.1.8
   4 Porphobilinogen + H2O → 4 NH3 + Hydroxymethylbilane  (cytosol)
   Genes: lmo:lmo1556

37. Hydroxymethylbilane hydro-lyase(cyclizing), EC 4.2.1.75
   Hydroxymethylbilane ⇌ UroporphyrinogenIII + H2O  (cytosol)
   Genes: ial:IALB_0540 or lmn:LM5578_1701 or lmn:LM5578_1274

38. Uroporphyrinogen Iii Decarboxylase, EC 4.1.1.37
   4 H+ + UroporphyrinogenIII → CoproporphyrinogenIII + 4 CO2  (cytosol)
   Genes: lmo:lmo2212

39. Coproporphyrinogen-Iii:S-Adenosyl-L-Methionine Oxidoreductase(Decarboxylating), EC 1.3.98.3, 1.3.99.22
   2 S-Adenosyl-L-methionine + CoproporphyrinogenIII ⇌ ProtoporphyrinogenIX + 2 5'-Deoxyadenosine + 2 CO2 + 2 L-Methionine  (cytosol)
   Genes: csr:Cspa_c34350 or bwh:A9C19_05950

40. Protoporphyrinogen Oxidase (Ppox), EC 1.3.3.4
   3 O2 + 2 ProtoporphyrinogenIX ⇌ 6 H2O + 2 Protoporphyrin  (cytosol)
   Genes: lmo:lmo0884

41. Magnesium-protoporphyrin IX chelatase, EC 6.6.1.1
   Mg + Protoporphyrin + H2O + ATP ⇌ Mg-protoporphyrin IX + ADP + Phosphate + 3 H+  (cytosol)
   Genes: gvi:gvip115 or mka:MK0192

42. FCLT, EC 4.99.1.1
   Fe2+ + Protoporphyrin ⇌ Heme + 2 H+  (cytosol)
   Genes: aaci:ASQ49_08020 or lmn:LM5578_2414

43. Heme O Biosynthesis, EC 2.5.1.-
   H2O + Heme + Farnesyldiphosphate ⇌ hemeO + PPi + H+  (cytosol)
   Genes: lmn:LM5578_2258

44. RXN-10642, EC 4.1.1.37
   UroporphyrinogenI + 4 H+ → CoproporphyrinogenI + 4 CO2  (cytosol)
   Genes: lmo:lmo2212

45. Ferroxidase, Iron Ii:Oxygen Oxidoreductase, EC 1.16.3.1
   O2 + 4 H+ + 4 Fe2+ ⇌ 4 fe3 + 2 H2O  (cytosol)
   Genes: smt:Smal_1283

46. Atp-Dependent Ferredoxin:Protochlorophyllide-A 7,8-Oxidoreductase, EC 1.18.-.-, 1.3.7.7
   Protochlorophyllide + H2O + ATP + H+ ⇌ ADP + Phosphate + Chlorophyllide  (cytosol)
   Genes: paa:Paes_2027

47. precorrin-8X methylmutase, EC 5.4.1.2, 5.4.99.60
   Cobalt-precorrin 8 ⇌ Cobyrinate + H+  (cytosol)
   Genes: lmn:LM5578_1266

48. Precorrin 8X 11,12-methylmutase, EC 5.4.1.2, 5.4.99.61
   Precorrin 8 + 3 H+ ⇌ Hydrogenobyrinate  (cytosol)
   Genes: lmn:LM5578_1266